Amino sugar and nucleotide sugar metabolism - Rhodococcus erythropolis PR4
KEGG pathway rer00520
Organism: Rhodococcus erythropolis PR4 (Prokaryotes > Bacteria > Actinomycetota > Rhodococcus)
Derived from the reference map by orthology, which does not show that the pathway is active here.
Class: Metabolism > Glycan biosynthesis and metabolism

UDP-MurNAc biosynthesis, Fru-6P => UDP-MurNAc (module M00995, complete in this genome)
Step 1: D-Fructose 6-phosphate => D-Glucosamine 6-phosphate. L-Glutamine + D-Fructose 6-phosphate <=> L-Glutamate + D-Glucosamine 6-phosphate (R00768, EC 2.6.1.16). Catalysed by glutamine---fructose-6-phosphate transaminase (isomerizing): glmS (RER_19110).
Step 2: D-Glucosamine 6-phosphate <=> alpha-D-Glucosamine 1-phosphate. alpha-D-Glucosamine 1-phosphate <=> D-Glucosamine 6-phosphate (R02060, EC 5.4.2.10). Catalysed by phosphoglucosamine mutase: glmM (RER_19060).
Step 3: alpha-D-Glucosamine 1-phosphate => N-Acetyl-alpha-D-glucosamine 1-phosphate. Acetyl-CoA + alpha-D-Glucosamine 1-phosphate <=> CoA + N-Acetyl-alpha-D-glucosamine 1-phosphate (R05332, EC 2.3.1.157). Catalysed by bifunctional UDP-N-acetylglucosamine pyrophosphorylase / glucosamine-1-phosphate N-acetyltransferase: glmU (RER_43100).
Step 4: N-Acetyl-alpha-D-glucosamine 1-phosphate => UDP-N-acetyl-alpha-D-glucosamine. UTP + N-Acetyl-alpha-D-glucosamine 1-phosphate <=> Diphosphate + UDP-N-acetyl-alpha-D-glucosamine (R00416, EC 2.7.7.23). Catalysed by bifunctional UDP-N-acetylglucosamine pyrophosphorylase / glucosamine-1-phosphate N-acetyltransferase: glmU.
Step 5: UDP-N-acetyl-alpha-D-glucosamine => UDP-N-acetyl-3-(1-carboxyvinyl)-D-glucosamine. Phosphoenolpyruvate + UDP-N-acetyl-alpha-D-glucosamine <=> UDP-N-acetyl-3-(1-carboxyvinyl)-D-glucosamine + Orthophosphate (R00660, EC 2.5.1.7). Catalysed by UDP-N-acetylglucosamine 1-carboxyvinyltransferase: murA (RER_39010).
Step 6: UDP-N-acetyl-3-(1-carboxyvinyl)-D-glucosamine => UDP-N-acetylmuramate. UDP-N-acetylmuramate + NAD+ <=> UDP-N-acetyl-3-(1-carboxyvinyl)-D-glucosamine + NADH + H+ (R03191, EC 1.3.1.98). Catalysed by UDP-N-acetylmuramate dehydrogenase: murB (RER_16010). Alternatively: UDP-N-acetylmuramate + NADP+ <=> UDP-N-acetyl-3-(1-carboxyvinyl)-D-glucosamine + NADPH + H+ (R03192, EC 1.3.1.98). Catalysed by UDP-N-acetylmuramate dehydrogenase: murB.

UDP-Glc biosynthesis, Glc => UDP-Glc (module M00549, complete in this genome)
Step 1: alpha-D-Glucose => alpha-D-Glucose 6-phosphate. ATP + alpha-D-Glucose <=> ADP + alpha-D-Glucose 6-phosphate (R01786, EC 2.7.1.2). Catalysed by glucokinase: RER_09480, RER_11050, glk (RER_35810). Alternatively: Polyphosphate + alpha-D-Glucose <=> Polyphosphate + alpha-D-Glucose 6-phosphate (R02189, EC 2.7.1.63). Catalysed by polyphosphate glucokinase: ppgK (RER_28170).
Step 2: alpha-D-Glucose 6-phosphate <=> D-Glucose 1-phosphate. D-Glucose 1-phosphate <=> alpha-D-Glucose 6-phosphate (R00959, EC 5.4.2.2). Catalysed by phosphoglucomutase: pgm (RER_23280).
Step 3: D-Glucose 1-phosphate <=> UDP-glucose. UTP + D-Glucose 1-phosphate <=> Diphosphate + UDP-glucose (R00289, EC 2.7.7.9). Catalysed by UTP--glucose-1-phosphate uridylyltransferase: galU (RER_13030), galU (RER_43890).

GDP-Man biosynthesis, Fru-6P => GDP-Man (module M01000, complete in this genome)
Step 1: D-Fructose 6-phosphate <=> D-Mannose 6-phosphate. D-Mannose 6-phosphate <=> D-Fructose 6-phosphate (R00772, EC 5.3.1.8). Catalysed by mannose-6-phosphate isomerase: manA (RER_21590).
Step 2: D-Mannose 6-phosphate <=> D-Mannose 1-phosphate (R01818, EC 5.4.2.8). Catalysed by phosphomannomutase: RER_20740, manB (RER_21570).
Step 3: D-Mannose 1-phosphate <=> GDP-mannose. GTP + D-Mannose 1-phosphate <=> Diphosphate + GDP-mannose (R00885, EC 2.7.7.13). Catalysed by mannose-1-phosphate guanylyltransferase: RER_21490.

UDP-Gal biosynthesis, Gal => UDP-Gal (module M00554, complete in this genome)
Step 1: alpha-D-Galactose => alpha-D-Galactose 1-phosphate. ATP + alpha-D-Galactose <=> ADP + alpha-D-Galactose 1-phosphate (R01092, EC 2.7.1.6). Catalysed by galactokinase: galK (RER_55410).
Step 2: alpha-D-Galactose 1-phosphate <=> UDP-alpha-D-galactose. UDP-glucose + alpha-D-Galactose 1-phosphate <=> D-Glucose 1-phosphate + UDP-alpha-D-galactose (R00955, EC 2.7.7.12). Catalysed by UDPglucose--hexose-1-phosphate uridylyltransferase: galT (RER_55400).

UDP-Galf biosynthesis, UDP-Glc => UDP-Galf (module M01004, complete in this genome)
Step 1: UDP-glucose <=> UDP-alpha-D-galactose (R00291, EC 5.1.3.2). Catalysed by UDP-glucose 4-epimerase: RER_02510, RER_16360, galE (RER_28000), galE (RER_31180), RER_32860.
Step 2: UDP-alpha-D-galactose <=> UDP-alpha-D-galactofuranose (R00505, EC 5.4.99.9). Catalysed by UDP-galactopyranose mutase: glf (RER_02110).

Further reactions
- 1,6-Anhydro-N-acetyl-beta-muramate => N-Acetylmuramic acid 6-phosphate. ATP + 1,6-Anhydro-N-acetyl-beta-muramate + H2O <=> ADP + N-Acetylmuramic acid 6-phosphate (R12755, EC 2.7.1.170). Catalysed by anhydro-N-acetylmuramic acid kinase: RER_12160.
- UDP-glucose => UDP-glucuronate. UDP-glucose + H2O + 2 NAD+ <=> UDP-glucuronate + 2 NADH + 2 H+ (R00286, EC 1.1.1.22). Catalysed by UDPglucose 6-dehydrogenase: udg (RER_13140), udg (RER_13260), udg (RER_13290).
- D-Glucosamine 6-phosphate => D-Fructose 6-phosphate. D-Glucosamine 6-phosphate + H2O <=> D-Fructose 6-phosphate + Ammonia (R00765, EC 3.5.99.6). Catalysed by glucosamine-6-phosphate deaminase: nagB (RER_09520), nagB (RER_12190), nagB (RER_39570).
- N-Acetyl-D-mannosamine 6-phosphate <=> N-Acetyl-D-glucosamine 6-phosphate. N-Acetyl-D-glucosamine 6-phosphate <=> N-Acetyl-D-mannosamine 6-phosphate (R02087, EC 5.1.3.9). Catalysed by N-acylglucosamine-6-phosphate 2-epimerase: nanE (RER_09490).
- N-Acetyl-D-glucosamine 6-phosphate => D-Glucosamine 6-phosphate. N-Acetyl-D-glucosamine 6-phosphate + H2O <=> D-Glucosamine 6-phosphate + Acetate (R02059, EC 3.5.1.25). Catalysed by N-acetylglucosamine-6-phosphate deacetylase: nagA (RER_09510), nagA (RER_39580).
- N-Acetyl-D-glucosamine => N-Acetyl-D-glucosamine 6-phosphate. Protein N(pi)-phospho-L-histidine + N-Acetyl-D-glucosamine <=> Protein histidine + N-Acetyl-D-glucosamine 6-phosphate (R05199, EC 2.7.1.193). Catalysed by sugar PTS system EIIA component: RER_39630; N-acetylglucosamine PTS system EIICBA or EIICB component: RER_39610.
- Chitobiose => N-Acetyl-D-glucosamine. Chitobiose + H2O <=> 2 N-Acetyl-D-glucosamine (R00022, EC 3.2.1.52). Catalysed by beta-N-acetylhexosaminidase: RER_11170.
- N-Acetylmuramic acid 6-phosphate <=> N-Acetyl-D-glucosamine 6-phosphate. (R)-Lactate + N-Acetyl-D-glucosamine 6-phosphate <=> N-Acetylmuramic acid 6-phosphate + H2O (R08555, EC 4.2.1.126). Catalysed by N-acetylmuramic acid 6-phosphate etherase: RER_12180.
- N-Acetylmuramate => N-Acetylmuramic acid 6-phosphate. N-Acetylmuramate + Protein N(pi)-phospho-L-histidine <=> N-Acetylmuramic acid 6-phosphate + Protein histidine (R08559, EC 2.7.1.192). Catalysed by sugar PTS system EIIA component: RER_39630.
- alpha-D-Glucose 6-phosphate <=> beta-D-Fructose 6-phosphate (R02740, EC 5.3.1.9). Catalysed by glucose-6-phosphate isomerase: pgi (RER_44350).
- alpha-D-Glucose 6-phosphate <=> D-Fructose 6-phosphate (R13199, EC 5.3.1.9). Catalysed by glucose-6-phosphate isomerase: pgi.
- D-Glucose 1-phosphate <=> ADP-glucose. ATP + D-Glucose 1-phosphate <=> Diphosphate + ADP-glucose (R00948, EC 2.7.7.27). Catalysed by glucose-1-phosphate adenylyltransferase: glgC (RER_41600).
- D-Glucose 1-phosphate => dTDP-glucose. dTTP + D-Glucose 1-phosphate <=> Diphosphate + dTDP-glucose (R02328, EC 2.7.7.24). Catalysed by glucose-1-phosphate thymidylyltransferase: rmlA (RER_02490).
- UDP-glucose => UDP-6-sulfoquinovose. UDP-glucose + Sulfite <=> UDP-6-sulfoquinovose + H2O (R05775, EC 3.13.1.1). Catalysed by UDP-sulfoquinovose synthase: RER_49950.
- UDP-L-arabinose <=> UDP-L-arabinofuranose (R09009, EC 5.4.99.9). Catalysed by UDP-galactopyranose mutase: glf.
- D-Fructose => D-Fructose 6-phosphate. ATP + D-Fructose <=> ADP + D-Fructose 6-phosphate (R00760, EC 2.7.1.4). Catalysed by fructokinase: RER_36830.
- D-Glucose => alpha-D-Glucose 6-phosphate. Protein N(pi)-phospho-L-histidine + D-Glucose <=> Protein histidine + alpha-D-Glucose 6-phosphate (R02738, EC 2.7.1.199). Catalysed by sugar PTS system EIIA component: RER_39630.

Modules complete in this genome
- UDP-Glc biosynthesis, Glc => UDP-Glc (M00549)
- UDP-Gal biosynthesis, Gal => UDP-Gal (M00554)
- UDP-GlcNAc biosynthesis, prokaryotes, Fru-6P => UDP-GlcNAc (M00909)
- UDP-MurNAc biosynthesis, Fru-6P => UDP-MurNAc (M00995)
- UDP-Galf biosynthesis, UDP-Glc => UDP-Galf (M01004)
- GDP-Man biosynthesis, Fru-6P => GDP-Man (M01000)
